Nitrogen cycle - Serratia sp. FGI94
KEGG pathway smaf01310
Organism: Serratia sp. FGI94 (Prokaryotes > Bacteria > Enterobacteria > Serratia)
The steps and any description are KEGG's general ones. This genome's genes are matched to them by orthology.
Class: Pathway map

## Dissimilatory nitrate reduction, nitrate => ammonia (module M00530, complete in this genome)
1. Nitrate => Nitrite. Nitrite + Acceptor + H2O <=> Nitrate + Reduced acceptor (R00798, EC 1.7.99.-). Catalysed by nitrate reductase / nitrite oxidoreductase, alpha subunit: D781_2673, D781_4064; nitrate reductase / nitrite oxidoreductase, beta subunit: D781_2672, D781_4065; assimilatory nitrate reductase catalytic subunit: D781_2691; nitrate reductase gamma subunit: D781_2670, D781_4067; nitrate reductase (cytochrome): D781_3267; nitrate reductase (cytochrome), electron transfer subunit: D781_3264. Alternatively: Nitrate + Hydroquinone <=> Nitrite + Quinone + H2O (R09497, EC 1.7.5.1). Catalysed by nitrate reductase / nitrite oxidoreductase, alpha subunit: D781_2673, D781_4064; nitrate reductase / nitrite oxidoreductase, beta subunit: D781_2672, D781_4065; nitrate reductase gamma subunit: D781_2670, D781_4067. Alternatively: 2 Ferrocytochrome + Nitrate <=> 2 Ferricytochrome + Nitrite + H2O (R03071, EC 1.9.6.1). Catalysed by nitrate reductase (cytochrome): D781_3267.
2. Nitrite => Ammonia. Ammonia + 3 NAD+ + 2 H2O <=> Nitrite + 3 NADH + 3 H+ (R00787, EC 1.7.1.15, 1.7.1.4). Catalysed by nitrite reductase [NAD(P)H]: D781_2692; nitrite reductase (NADH) large subunit: D781_4315; nitrite reductase (NADH) small subunit: D781_4316.

## Modules complete in this genome
- Assimilatory nitrate reduction, nitrate => ammonia (M00531)
- Dissimilatory nitrate reduction, nitrate => ammonia (M00530)
